Pathway: Sulfur cycle - Nocardia mangyaensis
KEGG pathway nsl01320
Organism: Nocardia mangyaensis (Prokaryotes > Bacteria > Actinomycetota > Nocardia)
Derived from the reference map by orthology, which does not show that the pathway is active here.
Class: Pathway map

Sulfur is one of the six most common chemical elements CHNOPS that constitute living organisms. This map shows a biogeochemical cycle of sulfur compounds and how different microorganisms are responsible for chemical transformations under different environments including atmospheric, hydrospheric and lithospheric environments. Details of chemical reactions and responsible enzymes are shown in map00920 for Sulfur metabolism. Here chemical transformations are represented by KEGG modules, including sulfur reduction from elemental sulfur to hydrogen sulfide by sulfur-reducing bacteria and archaea, sulfide oxidation from hydrogen sulfide to elemental sulfur by sulfur-oxidizing phototrophs, sulfur oxidataion from thiosulfate to sulfate by sulfur-oxidizing chemotrophs, dissimilatory sulfate reduction by sulfate-reducing bacteria and archaea, and assimilatory sulfate reduction by both prokaryotes and eukaryotes excluding animals.

## Assimilatory sulfate reduction, sulfate => H2S (module M00176, complete in this genome)
1. Sulfate => Adenylyl sulfate. ATP + Sulfate <=> Diphosphate + Adenylyl sulfate (R00529, EC 2.7.7.4). Catalysed by bifunctional enzyme CysN/CysC: BOX37_16515; sulfate adenylyltransferase subunit 1: BOX37_07030; sulfate adenylyltransferase subunit 2: BOX37_07035, BOX37_16510.
2. Adenylyl sulfate => 3'-Phosphoadenylyl sulfate. ATP + Adenylyl sulfate <=> ADP + 3'-Phosphoadenylyl sulfate (R00509, EC 2.7.1.25). Catalysed by bifunctional enzyme CysN/CysC: BOX37_16515.
3. 3'-Phosphoadenylyl sulfate => Sulfite. Thioredoxin + 3'-Phosphoadenylyl sulfate <=> Thioredoxin disulfide + Sulfite + Adenosine 3',5'-bisphosphate (R02021, EC 1.8.4.8). Catalysed by phosphoadenosine phosphosulfate reductase: BOX37_07040.
4. Sulfite => Hydrogen sulfide. Hydrogen sulfide + 3 NADP+ + 3 H2O <=> Sulfite + 3 NADPH + 3 H+ (R00858, EC 1.8.1.2). Catalysed by sulfite reductase (NADPH) flavoprotein alpha-component: BOX37_29375. Alternatively: Hydrogen sulfide + 6 Oxidized ferredoxin + 3 H2O <=> Sulfite + 6 Reduced ferredoxin + 6 H+ (R00859, EC 1.8.7.1). Catalysed by sulfite reductase (ferredoxin): BOX37_07045.

## Modules complete in this genome
- Assimilatory sulfate reduction, sulfate => H2S (M00176)
